# Metabolic pathways - Camelina sativa (false flax) (part 6 of 15)
KEGG pathway csat01100
Organism: Camelina sativa (false flax) (Eukaryotes > Plants > Eudicots > Mustard family)
The steps and any description are KEGG's general ones. This genome's genes are matched to them by orthology.

[GABA (gamma-Aminobutyrate) shunt (module M00027, complete in this genome)]
Step 1: L-Glutamate <=> 4-Aminobutanoate. L-Glutamate <=> 4-Aminobutanoate + CO2 (R00261, EC 4.1.1.15). Catalysed by glutamate decarboxylase: 104701188, 104706023, 104710128, 104735769, 104746123, 104750381, 104765618, 104770027, 104779541, 104782571, 104787611, 104789970.
Step 2: 4-Aminobutanoate <=> Succinate semialdehyde. 4-Aminobutanoate + Pyruvate <=> Succinate semialdehyde + L-Alanine (R10178, EC 2.6.1.96). Catalysed by 4-aminobutyrate---pyruvate transaminase: 104746666, 104787216, 109124790.
Step 3: Succinate semialdehyde <=> Succinate. Succinate semialdehyde + NAD+ + H2O <=> Succinate + NADH + H+ (R00713, EC 1.2.1.24). Catalysed by succinate-semialdehyde dehydrogenase, mitochondrial: 104703296, 104714237, ALDH5F1 (104752380).

[Ethylene biosynthesis, methionine => ethylene (module M00368, complete in this genome)]
Step 1: L-Methionine <=> S-Adenosyl-L-methionine. Reaction R00177 (104707924, 104713423, 104737604, 104738733, 104746085, 104765582, 104782106, 104782200, 104783296, 104784593, 104785835, 104792468, 104793691), as in step 1 of module M00034.
Step 2: S-Adenosyl-L-methionine <=> 1-Aminocyclopropane-1-carboxylate. S-Adenosyl-L-methionine <=> 1-Aminocyclopropane-1-carboxylate + 5'-Methylthioadenosine (R00179, EC 4.4.1.14). Catalysed by 1-aminocyclopropane-1-carboxylate synthase: 104707149, 104711491, 104716344, 104717627, 104722199, 104722336, 104727242, 104729387, 104730789, 104738269, 104744258, 104762767, 104780793, 104791197; 1-aminocyclopropane-1-carboxylate synthase 1/2/6: 104699746, 104699855, 104707428, 104718982, 104737125, 104737126, 104738648, 104749193, 104754295, 104758959, 104788442.
Step 3: 1-Aminocyclopropane-1-carboxylate <=> Ethylene. 1-Aminocyclopropane-1-carboxylate + Ascorbate + Oxygen <=> Ethylene + Cyanide ion + Dehydroascorbate + CO2 + 2 H2O (R07214, EC 1.14.17.4). Catalysed by aminocyclopropanecarboxylate oxidase: 104702510, 104702691, 104703842, 104713401, 104714576, 104739032, 104751628, 104752897, 104754646, 104755464, 104762852, 104766879, 104770859, 104773072.

[C10-C20 isoprenoid biosynthesis, bacteria (module M00364, complete in this genome)]
Step 1: Dimethylallyl diphosphate + Isopentenyl diphosphate <=> Geranyl diphosphate. Dimethylallyl diphosphate + Isopentenyl diphosphate <=> Diphosphate + Geranyl diphosphate (R01658, EC 2.5.1.1). Catalysed by farnesyl diphosphate synthase: 104718629, 104731860, 104731861, 104731862, 104760182, 104771993; geranylgeranyl diphosphate synthase, type II: 104700661, 104702900, 104709286, 104713820, 104716124, 104716454, 104720758, 104721092, 104727466, 104729151, 104729497, 104742480, 104745726, 104746421, 104746423, 104747707, 104748359, 104748360, 104748858, 104752011, 104759871, 104765265, 104765894, 104765895, 104766282, 104767225, 104767512, 104767796, 104777866, 104779265, 104779283, 104785098, 104785116, 104785125, 104786983; geranyl diphosphate synthase: 104781856, 104792216, 109124523.
Step 2: Geranyl diphosphate + Isopentenyl diphosphate <=> trans,trans-Farnesyl diphosphate. Geranyl diphosphate + Isopentenyl diphosphate <=> Diphosphate + trans,trans-Farnesyl diphosphate (R02003, EC 2.5.1.10). Catalysed by farnesyl diphosphate synthase: 104718629, 104731860, 104731861, 104731862, 104760182, 104771993; geranylgeranyl diphosphate synthase, type II: 104700661, 104702900, 104709286, 104713820, 104716124, 104716454, 104720758, 104721092, 104727466, 104729151, 104729497, 104742480, 104745726, 104746421, 104746423, 104747707, 104748359, 104748360, 104748858, 104752011, 104759871, 104765265, 104765894, 104765895, 104766282, 104767225, 104767512, 104767796, 104777866, 104779265, 104779283, 104785098, 104785116, 104785125, 104786983.
Step 3: trans,trans-Farnesyl diphosphate + Isopentenyl diphosphate <=> Geranylgeranyl diphosphate. trans,trans-Farnesyl diphosphate + Isopentenyl diphosphate <=> Diphosphate + Geranylgeranyl diphosphate (R02061, EC 2.5.1.29). Catalysed by geranylgeranyl diphosphate synthase, type II: 104700661, 104702900, 104709286, 104713820, 104716124, 104716454, 104720758, 104721092, 104727466, 104729151, 104729497, 104742480, 104745726, 104746421, 104746423, 104747707, 104748359, 104748360, 104748858, 104752011, 104759871, 104765265, 104765894, 104765895, 104766282, 104767225, 104767512, 104767796, 104777866, 104779265, 104779283, 104785098, 104785116, 104785125, 104786983.

[Glucosinolate biosynthesis, tryptophan => glucobrassicin (module M00370, complete in this genome)]
Step 1: L-Tryptophan <=> Indole-3-acetaldehyde oxime. L-Tryptophan + 2 [Reduced NADPH---hemoprotein reductase] + 2 Oxygen <=> Indole-3-acetaldehyde oxime + 2 [Oxidized NADPH---hemoprotein reductase] + CO2 + 3 H2O (R08160, EC 1.14.14.156). Catalysed by tryptophan N-monooxygenase: 104716281, 104720922, 104729322, 104729349; tryptophan N-monooxygenase: 104702772, 104713678, CYP79B3 (104751874).
Step 2: Indole-3-acetaldehyde oxime => S-[(E)-N-Hydroxy(indol-3-yl)acetimidoyl]-L-glutathione. Reaction R11734. No gene is listed for this step.
Step 3: S-[(E)-N-Hydroxy(indol-3-yl)acetimidoyl]-L-glutathione => (E)-1-(L-Cysteinylglycine-S-yl)-N-hydroxy-2-(1H-indol-3-yl)ethane-1-imine. S-[(E)-N-Hydroxy(indol-3-yl)acetimidoyl]-L-glutathione + H2O <=> (E)-1-(L-Cysteinylglycine-S-yl)-N-hydroxy-2-(1H-indol-3-yl)ethane-1-imine + L-Glutamate (R11793, EC 3.4.19.16). Catalysed by glucosinolate gamma-glutamyl hydrolase: 104752025.
Step 4: (E)-1-(L-Cysteinylglycine-S-yl)-N-hydroxy-2-(1H-indol-3-yl)ethane-1-imine => Indolylmethylthiohydroximate. Reaction R13766. No gene is listed for this step.
Step 5: Indolylmethylthiohydroximate <=> Indolylmethyl-desulfoglucosinolate. Indolylmethylthiohydroximate + UDP-glucose <=> Indolylmethyl-desulfoglucosinolate + UDP (R08164, EC 2.4.1.195). Catalysed by N-hydroxythioamide S-beta-glucosyltransferase: 104741102, 104756783, 104759733, 104776536.
Step 6: Indolylmethyl-desulfoglucosinolate <=> Glucobrassicin. Indolylmethyl-desulfoglucosinolate + 3'-Phosphoadenylyl sulfate <=> Glucobrassicin + Adenosine 3',5'-bisphosphate (R08167, EC 2.8.2.24). Catalysed by aromatic desulfoglucosinolate sulfotransferase: 104704865, 104713044.

[Inositol phosphate metabolism, Ins(1,3,4)P3 => phytate (module M00132, complete in this genome)]
Step 1: 1D-myo-Inositol 1,3,4-trisphosphate <=> 1D-myo-Inositol 1,3,4,6-tetrakisphosphate. ATP + 1D-myo-Inositol 1,3,4-trisphosphate <=> ADP + 1D-myo-Inositol 1,3,4,6-tetrakisphosphate (R03429, EC 2.7.1.159). Catalysed by inositol-1,3,4-trisphosphate 5/6-kinase / inositol-tetrakisphosphate 1-kinase: 104735712, 104769964, 104772301; inositol-1,3,4-trisphosphate 5/6-kinase: 104782937, 104784941.
Step 2: 1D-myo-Inositol 1,3,4,6-tetrakisphosphate <=> 1D-myo-Inositol 1,3,4,5,6-pentakisphosphate. ATP + 1D-myo-Inositol 1,3,4,6-tetrakisphosphate <=> ADP + 1D-myo-Inositol 1,3,4,5,6-pentakisphosphate (R03478, EC 2.7.1.140). Catalysed by inositol-polyphosphate multikinase: 104739125.
Step 3: 1D-myo-Inositol 1,3,4,5,6-pentakisphosphate <=> Phytic acid. Phytic acid + ADP <=> 1D-myo-Inositol 1,3,4,5,6-pentakisphosphate + ATP (R05202, EC 2.7.1.158). Catalysed by inositol-pentakisphosphate 2-kinase: 104700825, 104740911, 104787222.

[Proline biosynthesis, glutamate => proline (module M00015, complete in this genome)]
Step 1: L-Glutamate <=> L-Glutamyl 5-phosphate. ATP + L-Glutamate <=> ADP + L-Glutamyl 5-phosphate (R00239, EC 2.7.2.11). Catalysed by delta-1-pyrroline-5-carboxylate synthetase: 104712202, 104781445, 104782439, 104785446, 104791850, 104792812.
Step 2: L-Glutamyl 5-phosphate <=> L-Glutamate 5-semialdehyde. L-Glutamate 5-semialdehyde + Orthophosphate + NADP+ <=> L-Glutamyl 5-phosphate + NADPH + H+ (R03313, EC 1.2.1.41). Catalysed by delta-1-pyrroline-5-carboxylate synthetase: 104712202, 104781445, 104782439, 104785446, 104791850, 104792812.
Step 3: L-Glutamate 5-semialdehyde <=> (S)-1-Pyrroline-5-carboxylate. L-Glutamate 5-semialdehyde <=> (S)-1-Pyrroline-5-carboxylate + H2O (R03314). Non-enzymatic.
Step 4: (S)-1-Pyrroline-5-carboxylate <=> L-Proline. Reaction R01251 (104705758, 104735501, 104769720), as in step 3 of module M00972.

[Coenzyme A biosynthesis, pantothenate => CoA (module M00120, complete in this genome)]
Step 1: Pantothenate <=> D-4'-Phosphopantothenate. Reaction R03018. No gene is listed for this step.
Step 2: D-4'-Phosphopantothenate <=> (R)-4'-Phosphopantothenoyl-L-cysteine. ATP + D-4'-Phosphopantothenate + L-Cysteine <=> AMP + Diphosphate + (R)-4'-Phosphopantothenoyl-L-cysteine (R04230, EC 6.3.2.51). Catalysed by phosphopantothenate---cysteine ligase (ATP): 104739885, 104771278.
Step 3: (R)-4'-Phosphopantothenoyl-L-cysteine <=> Pantetheine 4'-phosphate. (R)-4'-Phosphopantothenoyl-L-cysteine <=> Pantetheine 4'-phosphate + CO2 (R03269, EC 4.1.1.36). Catalysed by phosphopantothenoylcysteine decarboxylase: 104742381, 104746161, 104758157, 104759787, 104777779, 104782915, 109131053.
Step 4: Pantetheine 4'-phosphate <=> Dephospho-CoA. ATP + Pantetheine 4'-phosphate <=> Diphosphate + Dephospho-CoA (R03035, EC 2.7.7.3). Catalysed by pantetheine-phosphate adenylyltransferase: 104710319, 104768208.
Step 5: Dephospho-CoA <=> CoA. Reaction R00130. No gene is listed for this step.

[Acylglycerol degradation (module M00098, complete in this genome)]
Step 1: Triacylglycerol <=> 1,2-Diacyl-sn-glycerol. Triacylglycerol + H2O <=> 1,2-Diacyl-sn-glycerol + Fatty acid (R02250, EC 3.1.1.3). Catalysed by TAG lipase / steryl ester hydrolase / phospholipase A2 / LPA acyltransferase: 104708721, 104712383, 104734421, 104768592, 104781618, 104792005.
Step 2: 1,2-Diacyl-sn-glycerol <=> 1-Acylglycerol. 1,2-Diacyl-sn-glycerol + H2O <=> 1-Acylglycerol + Fatty acid (R02687, EC 3.1.1.3). Catalysed by TAG lipase / steryl ester hydrolase / phospholipase A2 / LPA acyltransferase: 104708721, 104712383, 104734421, 104768592, 104781618, 104792005.
Step 3: 1-Acylglycerol <=> Glycerol. 1-Acylglycerol + H2O <=> Glycerol + Fatty acid (R01351, EC 3.1.1.23). Catalysed by acylglycerol lipase: 104702046, 104712146, 104712961, 104739743, 104740529, 104751197, 104755341, 104756171, 104769735, 104772281, 104782391, 104782392, 104785500, 104785501, 104792762, 104792763.

[UDP-Glc biosynthesis, Glc => UDP-Glc (module M00549, complete in this genome)]
Step 1: alpha-D-Glucose <=> alpha-D-Glucose 6-phosphate. Reaction R01786 (104702455, 104716335, 104717285, 104720976, 104721958, 104726569, 104730424, 104742580, 104746409, 104747912, 104758074, 104758355, 104765881, 104766855, 104777701, 104779275, 104784979, 104787315), as in step 1 of module M00001.
Step 2: alpha-D-Glucose 6-phosphate <=> D-Glucose 1-phosphate. D-Glucose 1-phosphate <=> alpha-D-Glucose 6-phosphate (R00959, EC 5.4.2.2). Catalysed by phosphoglucomutase: 104701718, 104712628, 104725688, 104726709, 104741036, 104753757, 104756684, 104761184, 104776445.
Step 3: D-Glucose 1-phosphate <=> UDP-glucose. UTP + D-Glucose 1-phosphate <=> Diphosphate + UDP-glucose (R00289, EC 2.7.7.64, 2.7.7.9). Catalysed by UTP--glucose-1-phosphate uridylyltransferase: 104706021, 104738019, 104747976, 104767310, 104770025, 104784522; UDP-sugar pyrophosphorylase: 104725768, 104727645, 104761268, 109127935; UTP---glucose-1-phosphate uridylyltransferase: 104712253, 104781493, 104791893.

[Assimilatory nitrate reduction, nitrate => ammonia (module M00531, complete in this genome)]
Step 1: Nitrate <=> Nitrite. Nitrite + NAD+ + H2O <=> Nitrate + NADH + H+ (R00794, EC 1.7.1.1, 1.7.1.2). Catalysed by nitrate reductase (NAD(P)H): 104702559, 104713453, 104742100, 104743831, 104751674, 104757885, 104777515. Alternatively: Nitrite + NADP+ + H2O <=> Nitrate + NADPH + H+ (R00796, EC 1.7.1.2, 1.7.1.3). Catalysed by nitrate reductase (NAD(P)H): 104702559, 104713453, 104742100, 104743831, 104751674, 104757885, 104777515.
Step 2: Nitrite <=> Ammonia. Ammonia + 2 H2O + 6 Oxidized ferredoxin <=> Nitrite + 6 Reduced ferredoxin + 6 H+ (R00790, EC 1.7.7.1). Catalysed by ferredoxin-nitrite reductase: 104747379, 104766730, 104792805.

[Pectin degradation (module M00081, complete in this genome)]
Step 1: Pectin <=> Pectate. Pectin + n H2O <=> n Methanol + Pectate (R02362, EC 3.1.1.11). Catalysed by pectinesterase: 104710760, 104711200, 104714106, 104714236, 104715406, 104716837, 104718793, 104723544, 104725411, 104725657, 104732089, 104736728, 104737546, 104738764, 104739073, 104743257, 104743934, 104744700, 104744701, 104744858, 104745251, 104745705, 104748016, 104749259, 104755410, 104760099, 104760901, 104762284, 104764224, 104767341, 104767425, 104770344, 104770464, 104770705, 104773014, 104773789, 104779204, 104780154, 104783292, 104783345, 104784810, 104789803, 104793745.
Step 2: Pectate <=> Digalacturonate. Pectate + H2O <=> Digalacturonate + Pectate (R02360, EC 3.2.1.15). Catalysed by polygalacturonase: 104699387, 104699435, 104703820, 104705739, 104719968, 104727617, 104732860, 104733128, 104733177, 104733178, 104745887, 104748213, 104748216, 104754715, 104763504, 104765403, 104772314, 104774265, 104781658, 104784395, 104784947.
Step 3: Digalacturonate <=> D-Galacturonate. Digalacturonate + H2O <=> 2 D-Galacturonate (R07413, EC 3.2.1.67). Catalysed by galacturan 1,4-alpha-galacturonidase: 104700137, 104703791, 104710461, 104718508, 104722810, 104723264, 104725295, 104731719, 104738760, 104739461, 104739532, 104739617, 104744977, 104744978, 104744980, 104749557, 104759054, 104760794, 104764510, 104764511, 104764512, 104767373, 104779872, 104786261.

[Arginine biosynthesis, ornithine => arginine (module M00844, complete in this genome)]
Step 1: Carbamoyl phosphate + L-Ornithine <=> L-Citrulline. Carbamoyl phosphate + L-Ornithine <=> Orthophosphate + L-Citrulline (R01398, EC 2.1.3.3). Catalysed by ornithine carbamoyltransferase: 104702272, 104751405.
Step 2: L-Citrulline + L-Aspartate <=> N-(L-Arginino)succinate. ATP + L-Citrulline + L-Aspartate <=> AMP + Diphosphate + N-(L-Arginino)succinate (R01954, EC 6.3.4.5). Catalysed by argininosuccinate synthase: 104717789, 104722495, 104725133, 104725551, 104730959, 104761031.
Step 3: N-(L-Arginino)succinate <=> L-Arginine + Fumarate. N-(L-Arginino)succinate <=> Fumarate + L-Arginine (R01086, EC 4.3.2.1). Catalysed by argininosuccinate lyase: 104705357, 104735103, 104769304.

[Glycogen biosynthesis, glucose-1P => glycogen/starch (module M00854, complete in this genome)]
Step 1: D-Glucose 1-phosphate <=> UDP-glucose. Reaction R00289 (104706021, 104738019, 104747976, 104767310, 104770025, 104784522, 104725768, 104727645, 104761268, 109127935, 104712253, 104781493, 104791893), as in step 3 of module M00549.
Step 2: UDP-glucose <=> Amylose. Reaction R00292. No gene is listed for this step.
Step 3: From the substrate of step 1: D-Glucose 1-phosphate <=> ADP-glucose. ATP + D-Glucose 1-phosphate <=> Diphosphate + ADP-glucose (R00948, EC 2.7.7.27). Catalysed by glucose-1-phosphate adenylyltransferase: 104702704, 104706243, 104713610, 104716200, 104720835, 104725314, 104729229, 104735984, 104739100, APL2 (104741373), 104751815, 104754708, 104757097, 104760811, 104763426, 104770279, 104770878, 104776818.
Step 4: ADP-glucose <=> Amylose. Reaction R02421. No gene is listed for this step.
Step 5: Amylose <=> Starch (R02110, EC 2.4.1.18). Catalysed by 1,4-alpha-glucan branching enzyme: 104708758, 104734388, 104746448, 104765922, 104768547, 104782059, 104785392, 104785885, 104792417.

[UDP-Xyl/L-Ara biosynthesis, UDP-Glc => UDP-Xyl => UDP-L-Ala (module M00997, complete in this genome)]
Step 1: UDP-glucose <=> UDP-glucuronate. UDP-glucose + H2O + 2 NAD+ <=> UDP-glucuronate + 2 NADH + 2 H+ (R00286, EC 1.1.1.22). Catalysed by UDPglucose 6-dehydrogenase: 104705825, 104710785, 104719584, 104722312, 104724283, 104732920, 104735568, 104741196, 104744269, 104756886, 104763762, 104769790, 104776627, 104780177, 104790576.
Step 2: UDP-glucuronate <=> UDP-D-xylose. UDP-glucuronate <=> UDP-D-xylose + CO2 (R01384, EC 4.1.1.35). Catalysed by UDP-glucuronate decarboxylase: 104699598, 104700646, 104711100, 104711920, 104728991, 104736524, 104749038, 104762038, 104774547, 104780453, 104781210, 104783355, 104784533, 104786824, 104788615, 104790866, 104791619, 104793757; UDP-apiose/xylose synthase: 104703600, 104739404, 104752681, 104755000, 104778618, 104786935.
Step 3: UDP-D-xylose <=> UDP-L-arabinose. UDP-L-arabinose <=> UDP-D-xylose (R01473, EC 5.1.3.5). Catalysed by UDP-arabinose 4-epimerase: 104718267, 104722988, 104724995, 104731485, 104741669, 104757446, 104760459, 104771616, 104777093, 104781884, 104786070, 104792243.

[Sulfoquinovosyldiacylglycerol (SQDG) biosynthesis, glucose-1P => SQDG (module M01048, complete in this genome)]
Step 1: D-Glucose 1-phosphate <=> UDP-glucose. Reaction R00289 (104706021, 104738019, 104747976, 104767310, 104770025, 104784522, 104725768, 104727645, 104761268, 109127935, 104712253, 104781493, 104791893), as in step 3 of module M00549.
Step 2: UDP-glucose <=> UDP-6-sulfoquinovose. UDP-glucose + Sulfite <=> UDP-6-sulfoquinovose + H2O (R05775, EC 3.13.1.1). Catalysed by UDP-sulfoquinovose synthase: 104716862, 104721515, 104729959.
Step 3: UDP-6-sulfoquinovose + 1,2-Diacyl-sn-glycerol <=> Sulfoquinovosyldiacylglycerol. UDP-6-sulfoquinovose + 1,2-Diacyl-sn-glycerol <=> Sulfoquinovosyldiacylglycerol + UDP (R06867). Catalysed by sulfoquinovosyltransferase: 104709996, 104734184, 104768346, 109126022.

[UDP-L-Rha biosynthesis, UDP-Glc => UDP-L-Rha (module M01021, complete in this genome)]
Step 1: UDP-glucose <=> UDP-4-dehydro-6-deoxy-D-glucose. UDP-glucose <=> UDP-4-dehydro-6-deoxy-D-glucose + H2O (R00293, EC 4.2.1.76). Catalysed by UDP-glucose 4,6-dehydratase: 104742870.
Step 2: UDP-4-dehydro-6-deoxy-D-glucose <=> UDP-4-keto-rhamnose (R08704, EC 1.1.1.-, 5.1.3.-). Catalysed by 3,5-epimerase/4-reductase: 104703912, 104714644, 104752964.
Step 3: UDP-4-keto-rhamnose <=> UDP-L-rhamnose. UDP-4-keto-rhamnose + NADPH + H+ <=> UDP-L-rhamnose + NADP+ (R08705, EC 1.1.1.-). Catalysed by 3,5-epimerase/4-reductase: 104703912, 104714644, 104752964.

[UDP-GlcA biosynthesis, myo-inositol => GlcA => UDP-GlcA (module M00994, complete in this genome)]
Step 1: myo-Inositol <=> D-Glucuronate. myo-Inositol + Oxygen <=> D-Glucuronate + H2O (R01184, EC 1.13.99.1). Catalysed by inositol oxygenase: 104702483, 104717620, 104722330, 104726212, 104730781, 104733461, 104740121, 104747914, 104755750, 104761726, 104766857, 104773301.
Step 2: D-Glucuronate <=> D-Glucuronate 1-phosphate. ATP + D-Glucuronate <=> ADP + D-Glucuronate 1-phosphate (R01476, EC 2.7.1.43). Catalysed by glucuronokinase: 104705721, 104719417, 104735465, 104763727, 104769684, 104773384.
Step 3: D-Glucuronate 1-phosphate <=> UDP-glucuronate. UTP + D-Glucuronate 1-phosphate <=> Diphosphate + UDP-glucuronate (R01381, EC 2.7.7.64). Catalysed by UDP-sugar pyrophosphorylase: 104725768, 104727645, 104761268, 109127935.

[Assimilatory sulfate reduction, plants, sulfate => H2S (module M00987, complete in this genome)]
Step 1: Sulfate <=> Adenylyl sulfate. ATP + Sulfate <=> Diphosphate + Adenylyl sulfate (R00529, EC 2.7.7.4). Catalysed by 3'-phosphoadenosine 5'-phosphosulfate synthase: 104718958, 104725082, 104732176, 104740691, 104746759, 104756339, 104760581, 104766186, 104771523, 104776108, 104787894.
Step 2: Adenylyl sulfate <=> Sulfite. AMP + Sulfite + Glutathione disulfide <=> Adenylyl sulfate + 2 Glutathione (R05717, EC 1.8.4.9). Catalysed by adenylyl-sulfate reductase (glutathione): 104703816, 104707608, 104714551, 104716805, 104718119, 104722840, 104731320, 104737308, 104752870.
Step 3: Sulfite <=> Hydrogen sulfide. Hydrogen sulfide + 6 Oxidized ferredoxin + 3 H2O <=> Sulfite + 6 Reduced ferredoxin + 6 H+ (R00859, EC 1.8.7.1). Catalysed by sulfite reductase (ferredoxin): 104708660, 104734469, 109124685.

[Cysteine biosynthesis, serine => cysteine (module M00021, complete in this genome)]
Step 1: L-Serine <=> O-Acetyl-L-serine. L-Serine + Acetyl-CoA <=> O-Acetyl-L-serine + CoA (R00586, EC 2.3.1.30). Catalysed by serine O-acetyltransferase: 104716567, 104721215, 104726220, 104729641, 104733570, 104743035, 104745542, 104747585, 104758887, 104761740, 104765087, 104767066, 104770789, 104777445, 104778464, 104790684, 109125011.
Step 2: O-Acetyl-L-serine + Hydrogen sulfide <=> L-Cysteine. O-Acetyl-L-serine + Hydrogen sulfide <=> L-Cysteine + Acetate (R00897, EC 2.5.1.47). Catalysed by cysteine synthase: 104699945, 104705896, 104707087, 104707090, 104718926, 104723686, 104732143, 104743029, 104744606, 104746698, 104749368, 104758878, 104764127, 104766145, 104771262, 104771264, 104778460, 104782912, 104784964, 104787482, 104788228, 104793313; L-3-cyanoalanine synthase/ cysteine synthase: 104699755, 104747140, 104749184, 104788433.

[Flavonoid biosynthesis, naringenin => pelargonidin (module M00138, complete in this genome)]
Step 1: Naringenin <=> Dihydrokaempferol. Reaction R02444. No gene is listed for this step.
Step 2: Dihydrokaempferol <=> cis-3,4-Leucopelargonidin. cis-3,4-Leucopelargonidin + NADP+ <=> Dihydrokaempferol + NADPH + H+ (R03123, EC 1.1.1.219). Catalysed by bifunctional dihydroflavonol 4-reductase/flavanone 4-reductase: 104725195, 104760679, 104771418.
Step 3: cis-3,4-Leucopelargonidin <=> Pelargonidin. cis-3,4-Leucopelargonidin + 2-Oxoglutarate + Oxygen <=> Pelargonidin + Succinate + CO2 + 2 H2O (R04276, EC 1.14.20.4). Catalysed by anthocyanidin synthase: 104718018, 104722745, 104731205.

[Glutathione biosynthesis, glutamate => glutathione (module M00118, complete in this genome)]
Step 1: L-Glutamate <=> gamma-L-Glutamyl-L-cysteine. ATP + L-Glutamate + L-Cysteine <=> ADP + Orthophosphate + gamma-L-Glutamyl-L-cysteine (R00894, EC 6.3.2.2). Catalysed by glutamate---cysteine ligase: 104717993, 104717995, 104719167, 104722718, 104722719, 104722720, 104723892, 104731178, 104731180, 104731181, 104731182.
Step 2: gamma-L-Glutamyl-L-cysteine <=> Glutathione. ATP + gamma-L-Glutamyl-L-cysteine + Glycine <=> ADP + Orthophosphate + Glutathione (R00497, EC 6.3.2.3). Catalysed by glutathione synthase: 104709472, 104736773, 104771222.

[Sphingosine degradation (module M00100, complete in this genome)]
Step 1: Sphingosine <=> Sphingosine 1-phosphate. Sphingosine + ATP <=> Sphingosine 1-phosphate + ADP (R01926, EC 2.7.1.91). Catalysed by sphingosine kinase: 104718177, 104718178, 104722904, 104731385.
Step 2: Sphingosine 1-phosphate <=> Ethanolamine phosphate. Sphingosine 1-phosphate <=> Ethanolamine phosphate + Hexadecenal (R06516, EC 4.1.2.27). Catalysed by sphinganine-1-phosphate aldolase: 104776851.

[Phosphatidylethanolamine (PE) biosynthesis, ethanolamine => PE (module M00092, complete in this genome)]
Step 1: Ethanolamine <=> Ethanolamine phosphate. ATP + Ethanolamine <=> ADP + Ethanolamine phosphate (R01468, EC 2.7.1.82). Catalysed by ethanolamine kinase: 104787054; choline/ethanolamine kinase: 104712736.
Step 2: Ethanolamine phosphate <=> CDP-ethanolamine. CTP + Ethanolamine phosphate <=> Diphosphate + CDP-ethanolamine (R02038, EC 2.7.7.14). Catalysed by ethanolamine-phosphate cytidylyltransferase: 104785603.
Step 3: CDP-ethanolamine <=> Phosphatidylethanolamine. Reaction R02057. No gene is listed for this step.

[Lipoic acid biosynthesis, plants and bacteria, octanoyl-ACP => dihydrolipoyl-E2/H (module M00881, complete in this genome)]
Step 1: Octanoyl-[acp] <=> [Lipoyl-carrier protein E2]-N6-octanoyl-L-lysine. Octanoyl-[acp] + Lipoyl-carrier protein E2 <=> [Lipoyl-carrier protein E2]-N6-octanoyl-L-lysine + Acyl-carrier protein (R12427, EC 2.3.1.181). Catalysed by lipoyl(octanoyl) transferase: 104742266, 104758054, 104777684.
Step 2: [Lipoyl-carrier protein E2]-N6-octanoyl-L-lysine <=> Enzyme N6-(dihydrolipoyl)lysine. Reaction R12423. No gene is listed for this step.
Step 3: From the substrate of step 1: Octanoyl-[acp] <=> [Glycine cleavage system H]-N6-octanoyl-L-lysine. Octanoyl-[acp] + Glycine cleavage system H <=> [Glycine cleavage system H]-N6-octanoyl-L-lysine + Acyl-carrier protein (R12428, EC 2.3.1.181). Catalysed by lipoyl(octanoyl) transferase: 104742266, 104758054, 104777684.
Step 4: [Glycine cleavage system H]-N6-octanoyl-L-lysine <=> Dihydrolipoylprotein. Reaction R12424. No gene is listed for this step.

[Plastoquinone biosynthesis, homogentisate + solanesyl-PP => plastoquinol (module M00933, complete in this genome)]
Step 1: Homogentisate + all-trans-Nonaprenyl diphosphate <=> 2-Methyl-6-solanyl-1,4-benzoquinol. Homogentisate + all-trans-Nonaprenyl diphosphate <=> 2-Methyl-6-solanyl-1,4-benzoquinol + Diphosphate + CO2 (R08782, EC 2.5.1.117). Catalysed by homogentisate solanesyltransferase: 104745405, 104764953, 104776009.
Step 2: 2-Methyl-6-solanyl-1,4-benzoquinol <=> Plastoquinol-9. S-Adenosyl-L-methionine + 2-Methyl-6-solanyl-1,4-benzoquinol <=> S-Adenosyl-L-homocysteine + Plastoquinol-9 (R10709, EC 2.1.1.295). Catalysed by MPBQ/MSBQ methyltransferase: 104699535, 104699536, 104748980, 104788679, 104788680.

[UDP-L-Ara biosynthesis, L-Ala => UDP-L-Ala (module M00998, complete in this genome)]
Step 1: L-Arabinose <=> beta-L-Arabinose 1-phosphate. ATP + L-Arabinose <=> ADP + beta-L-Arabinose 1-phosphate (R01754, EC 2.7.1.46). Catalysed by L-arabinokinase: 104718772, 104732022.
Step 2: beta-L-Arabinose 1-phosphate <=> UDP-L-arabinose. UTP + beta-L-Arabinose 1-phosphate <=> Diphosphate + UDP-L-arabinose (R03077, EC 2.7.7.64). Catalysed by UDP-sugar pyrophosphorylase: 104725768, 104727645, 104761268, 109127935.

[GDP-L-Fuc biosynthesis, GDP-Man => GDP-L-Fuc (module M01016, complete in this genome)]
Step 1: GDP-mannose <=> GDP-4-dehydro-6-deoxy-D-mannose. GDP-mannose <=> GDP-4-dehydro-6-deoxy-D-mannose + H2O (R00888, EC 4.2.1.47). Catalysed by GDPmannose 4,6-dehydratase: 104711656, 104727411, 104746007, 104762946, 104780953, 104791352.
Step 2: GDP-4-dehydro-6-deoxy-D-mannose <=> GDP-L-fucose. GDP-L-fucose + NADP+ <=> GDP-4-dehydro-6-deoxy-D-mannose + NADPH + H+ (R05692, EC 1.1.1.271). Catalysed by GDP-L-fucose synthase: 104702021, GER1 (104702022), 104712934, 104740488, 104751181, 104756122, 104778763.

[GDP-L-Fuc biosynthesis, L-Fuc => GDP-L-Fuc (module M01001, complete in this genome)]
Step 1: L-Fucose <=> L-Fucose 1-phosphate. ATP + L-Fucose <=> ADP + L-Fucose 1-phosphate (R03161, EC 2.7.1.52). Catalysed by fucokinase / fucose-1-phosphate guanylyltransferase: 104738672, 104754265, 104759313.
Step 2: L-Fucose 1-phosphate <=> GDP-L-fucose. GTP + L-Fucose 1-phosphate <=> Diphosphate + GDP-L-fucose (R01951, EC 2.7.7.30). Catalysed by fucokinase / fucose-1-phosphate guanylyltransferase: 104738672, 104754265, 104759313.

[Cholesterol biosynthesis, FPP => cholesterol (module M00101, partly present)]
Step 1: trans,trans-Farnesyl diphosphate <=> Presqualene diphosphate. 2 trans,trans-Farnesyl diphosphate <=> Diphosphate + Presqualene diphosphate (R00702, EC 2.5.1.21). Catalysed by farnesyl-diphosphate farnesyltransferase: 104716666, 104716668, 104721325, 104729749, 104729750, 109124813.
Step 2: Presqualene diphosphate <=> Squalene. Presqualene diphosphate + NADPH + H+ <=> Diphosphate + Squalene + NADP+ (R02872, EC 2.5.1.21). Catalysed by farnesyl-diphosphate farnesyltransferase: 104716666, 104716668, 104721325, 104729749, 104729750, 109124813.
Step 3: Squalene <=> (S)-2,3-Epoxysqualene. Squalene + Oxygen + [Reduced NADPH---hemoprotein reductase] <=> (S)-2,3-Epoxysqualene + [Oxidized NADPH---hemoprotein reductase] + H2O (R02874, EC 1.14.14.17). Catalysed by squalene monooxygenase: 104702819, 104706714, 104706715, 104706717, 104706718, 104716345, 104720986, 104729388, 104736426, 104736427, 104736428, 104750186, 104751922, 104770792, 104770795, 104772519, 104787229.
Step 4: (S)-2,3-Epoxysqualene <=> Lanosterol. Reaction R03199. No gene is listed for this step.
Step 5: Lanosterol <=> 4,4-Dimethyl-5alpha-cholesta-8,14,24-trien-3beta-ol. Lanosterol + 3 [Reduced NADPH---hemoprotein reductase] + 3 Oxygen <=> 4,4-Dimethyl-5alpha-cholesta-8,14,24-trien-3beta-ol + Formate + 3 [Oxidized NADPH---hemoprotein reductase] + 4 H2O (R05640, EC 1.14.14.154). Catalysed by sterol 14alpha-demethylase: 104706593, 104736309, 104739814, 104755421, 104770430.
Step 6: 4,4-Dimethyl-5alpha-cholesta-8,14,24-trien-3beta-ol <=> 14-Demethyllanosterol. 14-Demethyllanosterol + NADP+ <=> 4,4-Dimethyl-5alpha-cholesta-8,14,24-trien-3beta-ol + NADPH + H+ (R05639, EC 1.3.1.70). Catalysed by Delta14-sterol reductase: 104711853, 104781147, 104791553.
Step 7: 14-Demethyllanosterol <=> 4alpha-Methylzymosterol-4-carboxylate. Reaction R07509. No gene is listed for this step.
Step 8: 4alpha-Methylzymosterol-4-carboxylate <=> 3-Keto-4-methylzymosterol. Reaction R07494. No gene is listed for this step.
Step 9: 3-Keto-4-methylzymosterol <=> 4alpha-Methylzymosterol. Reaction R07495. No gene is listed for this step.
Step 10: 4alpha-Methylzymosterol <=> 4alpha-Carboxy-5alpha-cholesta-8,24-dien-3beta-ol. Reaction R12403. No gene is listed for this step.
Step 11: 4alpha-Carboxy-5alpha-cholesta-8,24-dien-3beta-ol <=> Zymosterone. Reaction R12404. No gene is listed for this step.
Step 12: Zymosterone <=> Zymosterol. Reaction R12405. No gene is listed for this step.
Step 13: Zymosterol <=> 5alpha-Cholest-8-en-3beta-ol. Zymosterol + NADPH + H+ <=> 5alpha-Cholest-8-en-3beta-ol + NADP+ (R07498, EC 1.3.1.72). Catalysed by Delta24-sterol reductase: 104705718, 104746381, 104765853.
Step 14: 5alpha-Cholest-8-en-3beta-ol <=> Lathosterol. Lathosterol <=> 5alpha-Cholest-8-en-3beta-ol (R03353, EC 5.3.3.5). Catalysed by cholestenol Delta-isomerase: 104740701, 104756354, 104776121.
Step 15: Lathosterol <=> 7-Dehydrocholesterol. Lathosterol + 2 Ferrocytochrome b5 + Oxygen + 2 H+ <=> 7-Dehydrocholesterol + 2 Ferricytochrome b5 + 2 H2O (R07215, EC 1.14.19.20). Catalysed by Delta7-sterol 5-desaturase: 104744338, 104744339, 104744340, 104763875, 104763876, 104763877, 104776707.
Step 16: 7-Dehydrocholesterol <=> Cholesterol. Cholesterol + NAD+ <=> 7-Dehydrocholesterol + NADH + H+ (R01451, EC 1.3.1.21). Catalysed by 7-dehydrocholesterol reductase: 104742576, 104758352, 104777974. Alternatively: Cholesterol + NADP+ <=> 7-Dehydrocholesterol + NADPH + H+ (R01456, EC 1.3.1.21). Catalysed by 7-dehydrocholesterol reductase: 104742576, 104758352, 104777974.

[GPI-anchor biosynthesis, core oligosaccharide (module M00065, partly present)]
Step 1: 1-Phosphatidyl-D-myo-inositol <=> (GlcNAc)1 (Ino-P)1. UDP-N-acetyl-D-glucosamine + 1-Phosphatidyl-D-myo-inositol <=> UDP + G00143 (R05916, EC 2.4.1.198). Catalysed by phosphatidylinositol N-acetylglucosaminyltransferase subunit H: 104716580; phosphatidylinositol N-acetylglucosaminyltransferase subunit C: 104786055, 104792254; phosphatidylinositol N-acetylglucosaminyltransferase subunit P: 104742300; dolichol phosphate-mannose biosynthesis regulatory protein: 104702160, 104713072, 109129396.
Step 2: (GlcNAc)1 (Ino-P)1 <=> (GlcN)1 (Ino-P)1. G00143 + H2O <=> G00144 + Acetate (R05917, EC 3.5.1.89). Catalysed by N-acetylglucosaminylphosphatidylinositol deacetylase: 104712503.
Step 3: (GlcN)1 (Ino-P)1 <=> (GlcN)1 (Ino(acyl)-P)1. Reaction R05918. No gene is listed for this step.
Step 4: (GlcN)1 (Ino(acyl)-P)1 <=> (GlcN)1 (Ino(acyl)-P)1 (Man)1. Dolichyl phosphate D-mannose + G00145 <=> Dolichyl phosphate + G00146 (R05919, EC 2.4.1.-). Catalysed by GPI mannosyltransferase 1 subunit M: 104706501, 104770534.
Step 5: (GlcN)1 (Ino(acyl)-P)1 (Man)1 <=> (GlcN)1 (Ino(acyl)-P)1 (Man)2. Reaction R12350. No gene is listed for this step.
Step 6: (GlcN)1 (Ino(acyl)-P)1 (Man)2 <=> (GlcN)1 (Ino(acyl)-P)1 (Man)2 (EtN)1 (P)1. G13128 + Phosphatidylethanolamine <=> G00148 + 1,2-Diacyl-sn-glycerol (R12351, EC 2.7.-.-). Catalysed by GPI ethanolamine phosphate transferase 1: 104721701.
Step 7: (GlcN)1 (Ino(acyl)-P)1 (Man)2 (EtN)1 (P)1 <=> (GlcN)1 (Ino(acyl)-P)1 (Man)3 (EtN)1 (P)1. Dolichyl phosphate D-mannose + G00148 <=> Dolichyl phosphate + G00149 (R05922, EC 2.4.1.-). Catalysed by GPI mannosyltransferase 3: 104735503.
